A KEGG organism pathway
Organism: Candidatus Carsonella ruddii HC (Prokaryotes > Bacteria > other Gammaproteobacteria > Carsonella)
Genes are placed on KEGG's reference pathway by orthology. The organism may not use every step.

Reaction sequence 1
1) 3-Methyl-2-oxobutanoic acid + Acetyl-CoA <=> alpha-Isopropylmalate. alpha-Isopropylmalate + CoA <=> Acetyl-CoA + 3-Methyl-2-oxobutanoic acid + H2O (R01213, EC 2.3.3.13). Catalysed by 2-isopropylmalate synthase: leuA (A353_0106).
2) alpha-Isopropylmalate => (2R,3S)-3-Isopropylmalate. alpha-Isopropylmalate <=> 2-Isopropylmaleate + H2O (R03968, EC 4.2.1.33). Catalysed by 3-isopropylmalate/(R)-2-methylmalate dehydratase large subunit: leuC (A353_0108); 3-isopropylmalate/(R)-2-methylmalate dehydratase small subunit: leuD (A353_0109). Then: (2R,3S)-3-Isopropylmalate <=> 2-Isopropylmaleate + H2O (R04001, EC 4.2.1.33). Catalysed by 3-isopropylmalate/(R)-2-methylmalate dehydratase large subunit: leuC; 3-isopropylmalate/(R)-2-methylmalate dehydratase small subunit: leuD.
3) (2R,3S)-3-Isopropylmalate <=> 4-Methyl-2-oxopentanoate. (2R,3S)-3-Isopropylmalate + NAD+ <=> (2S)-2-Isopropyl-3-oxosuccinate + NADH + H+ (R04426, EC 1.1.1.85). Catalysed by 3-isopropylmalate dehydrogenase: leuB (A353_0110). Then: 4-Methyl-2-oxopentanoate + CO2 <=> (2S)-2-Isopropyl-3-oxosuccinate (R01652). Non-enzymatic.

Reaction sequence 2
1) Carbamoyl phosphate + L-Ornithine <=> L-Citrulline. Carbamoyl phosphate + L-Ornithine <=> Orthophosphate + L-Citrulline (R01398, EC 2.1.3.3). Catalysed by ornithine carbamoyltransferase: argF (A353_011).
2) L-Citrulline + L-Aspartate <=> N-(L-Arginino)succinate. ATP + L-Citrulline + L-Aspartate <=> AMP + Diphosphate + N-(L-Arginino)succinate (R01954, EC 6.3.4.5). Catalysed by argininosuccinate synthase: argG (A353_0136).
3) N-(L-Arginino)succinate <=> L-Arginine + Fumarate. N-(L-Arginino)succinate <=> Fumarate + L-Arginine (R01086, EC 4.3.2.1). Catalysed by argininosuccinate lyase: argH (A353_0217).

Reaction sequence 3
1) L-Proline <=> (S)-1-Pyrroline-5-carboxylate. L-Proline + Quinone <=> (S)-1-Pyrroline-5-carboxylate + Hydroquinone (R01253, EC 1.5.5.2). Catalysed by RHH-type transcriptional regulator, proline utilization regulon repressor / proline dehydrogenase / delta 1-pyrroline-5-carboxylate dehydrogenase: putA (A353_0105).
2) (S)-1-Pyrroline-5-carboxylate <=> L-Glutamate 5-semialdehyde. L-Glutamate 5-semialdehyde <=> (S)-1-Pyrroline-5-carboxylate + H2O (R03314). Non-enzymatic.
3) L-Glutamate 5-semialdehyde <=> L-Glutamate. L-Glutamate 5-semialdehyde + NADP+ + H2O <=> L-Glutamate + NADPH + H+ (R13148, EC 1.2.1.88). Catalysed by RHH-type transcriptional regulator, proline utilization regulon repressor / proline dehydrogenase / delta 1-pyrroline-5-carboxylate dehydrogenase: putA.

Reaction sequence 4
1) Pyruvate <=> (S)-2-Acetolactate. (S)-2-Acetolactate + CO2 <=> 2 Pyruvate (R00226, EC 2.2.1.6). Catalysed by acetolactate synthase I/II/III large subunit: ilvI (A353_0167).
2) (S)-2-Acetolactate <=> 3-Hydroxy-3-methyl-2-oxobutanoic acid (R05071, EC 1.1.1.86). Catalysed by ketol-acid reductoisomerase: ilvC (A353_0165).
3) 3-Hydroxy-3-methyl-2-oxobutanoic acid => (R)-2,3-Dihydroxy-3-methylbutanoate. (R)-2,3-Dihydroxy-3-methylbutanoate + NADP+ <=> 3-Hydroxy-3-methyl-2-oxobutanoic acid + NADPH + H+ (R04440, EC 1.1.1.86). Catalysed by ketol-acid reductoisomerase: ilvC.
* Alternative to steps 2-3: (S)-2-Acetolactate => (R)-2,3-Dihydroxy-3-methylbutanoate. (R)-2,3-Dihydroxy-3-methylbutanoate + NADP+ <=> (S)-2-Acetolactate + NADPH + H+ (R04439, EC 1.1.1.86). Catalysed by ketol-acid reductoisomerase: ilvC.
4) (R)-2,3-Dihydroxy-3-methylbutanoate <=> 3-Methyl-2-oxobutanoic acid. (R)-2,3-Dihydroxy-3-methylbutanoate <=> 3-Methyl-2-oxobutanoic acid + H2O (R04441, EC 4.2.1.9). Catalysed by dihydroxy-acid dehydratase: ilvD (A353_030).
5) 3-Methyl-2-oxobutanoic acid <=> L-Valine. L-Valine + 2-Oxoglutarate <=> 3-Methyl-2-oxobutanoic acid + L-Glutamate (R01214, EC 2.6.1.42). Catalysed by branched-chain amino acid aminotransferase: ilvE (A353_0215).
6) New starting compound: 2-Oxobutanoate <=> (S)-2-Aceto-2-hydroxybutanoate. Pyruvate + 2-Oxobutanoate <=> (S)-2-Aceto-2-hydroxybutanoate + CO2 (R08648, EC 2.2.1.6). Catalysed by acetolactate synthase I/II/III large subunit: ilvI.
7) (S)-2-Aceto-2-hydroxybutanoate <=> (R)-3-Hydroxy-3-methyl-2-oxopentanoate (R05069, EC 1.1.1.86). Catalysed by ketol-acid reductoisomerase: ilvC.
8) (R)-3-Hydroxy-3-methyl-2-oxopentanoate => (R)-2,3-Dihydroxy-3-methylpentanoate. (R)-2,3-Dihydroxy-3-methylpentanoate + NADP+ <=> (R)-3-Hydroxy-3-methyl-2-oxopentanoate + NADPH + H+ (R05068, EC 1.1.1.86). Catalysed by ketol-acid reductoisomerase: ilvC.
9) (R)-2,3-Dihydroxy-3-methylpentanoate <=> (S)-3-Methyl-2-oxopentanoic acid. (R)-2,3-Dihydroxy-3-methylpentanoate <=> (S)-3-Methyl-2-oxopentanoic acid + H2O (R05070, EC 4.2.1.9). Catalysed by dihydroxy-acid dehydratase: ilvD.
10) (S)-3-Methyl-2-oxopentanoic acid <=> L-Isoleucine. L-Isoleucine + 2-Oxoglutarate <=> (S)-3-Methyl-2-oxopentanoic acid + L-Glutamate (R02199, EC 2.6.1.42). Catalysed by branched-chain amino acid aminotransferase: ilvE.

Reaction sequence 5 (genes listed for only part of it)
1) 5-Phospho-alpha-D-ribose 1-diphosphate <=> 1-(5-Phospho-D-ribosyl)-ATP. 1-(5-Phospho-D-ribosyl)-ATP + Diphosphate <=> ATP + 5-Phospho-alpha-D-ribose 1-diphosphate (R01071, EC 2.4.2.17). Catalysed by ATP phosphoribosyltransferase: hisG (A353_056).
2) 1-(5-Phospho-D-ribosyl)-ATP <=> Phosphoribosyl-AMP. 1-(5-Phospho-D-ribosyl)-ATP + H2O <=> Phosphoribosyl-AMP + Diphosphate (R04035, EC 3.6.1.31). Catalysed by phosphoribosyl-ATP pyrophosphohydrolase: hisE (A353_026).
3) Phosphoribosyl-AMP <=> 5-(5-Phospho-D-ribosylaminoformimino)-1-(5-phosphoribosyl)-imidazole-4-carboxamide. Phosphoribosyl-AMP + H2O <=> 5-(5-Phospho-D-ribosylaminoformimino)-1-(5-phosphoribosyl)-imidazole-4-carboxamide (R04037, EC 3.5.4.19). Catalysed by phosphoribosyl-AMP cyclohydrolase: hisI (A353_0115).
4) 5-(5-Phospho-D-ribosylaminoformimino)-1-(5-phosphoribosyl)-imidazole-4-carboxamide <=> N-(5'-Phospho-D-1'-ribulosylformimino)-5-amino-1-(5''-phospho-D-ribosyl)-4-imidazolecarboxamide (R04640, EC 5.3.1.16). Catalysed by phosphoribosylformimino-5-aminoimidazole carboxamide ribotide isomerase: hisA (A353_078).
5) N-(5'-Phospho-D-1'-ribulosylformimino)-5-amino-1-(5''-phospho-D-ribosyl)-4-imidazolecarboxamide <=> D-erythro-1-(Imidazol-4-yl)glycerol 3-phosphate. N-(5'-Phospho-D-1'-ribulosylformimino)-5-amino-1-(5''-phospho-D-ribosyl)-4-imidazolecarboxamide + L-Glutamine <=> D-erythro-1-(Imidazol-4-yl)glycerol 3-phosphate + 1-(5'-Phosphoribosyl)-5-amino-4-imidazolecarboxamide + L-Glutamate (R04558, EC 4.3.2.10). Catalysed by imidazole glycerol-phosphate synthase subunit HisF: hisF (A353_077); imidazole glycerol-phosphate synthase subunit HisH: hisH (A353_079).
6) D-erythro-1-(Imidazol-4-yl)glycerol 3-phosphate <=> 3-(Imidazol-4-yl)-2-oxopropyl phosphate. D-erythro-1-(Imidazol-4-yl)glycerol 3-phosphate <=> 3-(Imidazol-4-yl)-2-oxopropyl phosphate + H2O (R03457, EC 4.2.1.19). Catalysed by imidazoleglycerol-phosphate dehydratase: hisB (A353_080).
7) 3-(Imidazol-4-yl)-2-oxopropyl phosphate <=> L-Histidinol phosphate. L-Histidinol phosphate + 2-Oxoglutarate <=> 3-(Imidazol-4-yl)-2-oxopropyl phosphate + L-Glutamate (R03243, EC 2.6.1.9). Catalysed by histidinol-phosphate aminotransferase: hisC (A353_076).
8) L-Histidinol phosphate <=> L-Histidinol. Reaction R03013. No gene is listed for this step.
9) L-Histidinol <=> L-Histidinal. L-Histidinol + NAD+ <=> L-Histidinal + NADH + H+ (R03012, EC 1.1.1.23). Catalysed by histidinol dehydrogenase: hisD (A353_057).
10) L-Histidinal <=> L-Histidine. L-Histidinal + H2O + NAD+ <=> L-Histidine + NADH + H+ (R01163, EC 1.1.1.23). Catalysed by histidinol dehydrogenase: hisD.

Reaction sequence 6 (genes listed for only part of it)
1) L-Aspartate <=> 4-Phospho-L-aspartate. ATP + L-Aspartate <=> ADP + 4-Phospho-L-aspartate (R00480, EC 2.7.2.4). Catalysed by aspartate kinase: lysC (A353_0144).
2) 4-Phospho-L-aspartate <=> L-Aspartate 4-semialdehyde. L-Aspartate 4-semialdehyde + Orthophosphate + NADP+ <=> 4-Phospho-L-aspartate + NADPH + H+ (R02291, EC 1.2.1.11). Catalysed by aspartate-semialdehyde dehydrogenase: asd (A353_0111).
3) L-Aspartate 4-semialdehyde <=> (2S,4S)-4-Hydroxy-2,3,4,5-tetrahydrodipicolinate. L-Aspartate 4-semialdehyde + Pyruvate <=> (2S,4S)-4-Hydroxy-2,3,4,5-tetrahydrodipicolinate + H2O (R10147, EC 4.3.3.7). Catalysed by 4-hydroxy-tetrahydrodipicolinate synthase: dapA (A353_0139).
4) (2S,4S)-4-Hydroxy-2,3,4,5-tetrahydrodipicolinate <=> 2,3,4,5-Tetrahydrodipicolinate. 2,3,4,5-Tetrahydrodipicolinate + NAD+ + H2O <=> (2S,4S)-4-Hydroxy-2,3,4,5-tetrahydrodipicolinate + NADH + H+ (R04198, EC 1.17.1.8). Catalysed by 4-hydroxy-tetrahydrodipicolinate reductase: dapB (A353_087). Alternatively: 2,3,4,5-Tetrahydrodipicolinate + NADP+ + H2O <=> (2S,4S)-4-Hydroxy-2,3,4,5-tetrahydrodipicolinate + NADPH + H+ (R04199, EC 1.17.1.8). Catalysed by 4-hydroxy-tetrahydrodipicolinate reductase: dapB.
5) 2,3,4,5-Tetrahydrodipicolinate <=> N-Succinyl-2-L-amino-6-oxoheptanedioate. Succinyl-CoA + 2,3,4,5-Tetrahydrodipicolinate + H2O <=> CoA + N-Succinyl-2-L-amino-6-oxoheptanedioate (R04365, EC 2.3.1.117). Catalysed by 2,3,4,5-tetrahydropyridine-2,6-dicarboxylate N-succinyltransferase: dapD (A353_018).
6) N-Succinyl-2-L-amino-6-oxoheptanedioate <=> N-Succinyl-LL-2,6-diaminoheptanedioate. Reaction R04475. No gene is listed for this step.
7) N-Succinyl-LL-2,6-diaminoheptanedioate <=> LL-2,6-Diaminoheptanedioate. Reaction R02734. No gene is listed for this step.
8) LL-2,6-Diaminoheptanedioate <=> meso-2,6-Diaminoheptanedioate (R02735, EC 5.1.1.7). Catalysed by diaminopimelate epimerase: dapF (A353_0219).
9) meso-2,6-Diaminoheptanedioate <=> L-Lysine. meso-2,6-Diaminoheptanedioate <=> L-Lysine + CO2 (R00451, EC 4.1.1.20). Catalysed by diaminopimelate decarboxylase: lysA (A353_0218).

Reaction sequence 7 (genes listed for only part of it)
1) Phosphoenolpyruvate + D-Erythrose 4-phosphate <=> 2-Dehydro-3-deoxy-D-arabino-heptonate 7-phosphate. Phosphoenolpyruvate + D-Erythrose 4-phosphate + H2O <=> 2-Dehydro-3-deoxy-D-arabino-heptonate 7-phosphate + Orthophosphate (R01826, EC 2.5.1.54). Catalysed by 3-deoxy-7-phosphoheptulonate synthase: aroH (A353_0125).
2) 2-Dehydro-3-deoxy-D-arabino-heptonate 7-phosphate <=> 3-Dehydroquinate. 2-Dehydro-3-deoxy-D-arabino-heptonate 7-phosphate <=> 3-Dehydroquinate + Orthophosphate (R03083, EC 4.2.3.4). Catalysed by 3-dehydroquinate synthase: aroB (A353_029).
3) 3-Dehydroquinate <=> 3-Dehydroshikimate. 3-Dehydroquinate <=> 3-Dehydroshikimate + H2O (R03084, EC 4.2.1.10). Catalysed by 3-dehydroquinate dehydratase II: aroD (A353_012).
4) 3-Dehydroshikimate <=> Shikimate. Reaction R02413. No gene is listed for this step.
5) Shikimate <=> Shikimate 3-phosphate. Reaction R02412. No gene is listed for this step.
6) Shikimate 3-phosphate <=> 5-O-(1-Carboxyvinyl)-3-phosphoshikimate. Phosphoenolpyruvate + Shikimate 3-phosphate <=> Orthophosphate + 5-O-(1-Carboxyvinyl)-3-phosphoshikimate (R03460, EC 2.5.1.19). Catalysed by 3-phosphoshikimate 1-carboxyvinyltransferase: aroA (A353_062).
7) 5-O-(1-Carboxyvinyl)-3-phosphoshikimate <=> Chorismate. 5-O-(1-Carboxyvinyl)-3-phosphoshikimate <=> Chorismate + Orthophosphate (R01714, EC 4.2.3.5). Catalysed by chorismate synthase: aroC (A353_0107).

Reaction sequence 8 (genes listed for only part of it)
1) L-Aspartate <=> 4-Phospho-L-aspartate. Reaction R00480 (lysC), as in step 1 of reaction sequence 6.
2) 4-Phospho-L-aspartate <=> L-Aspartate 4-semialdehyde. Reaction R02291 (asd), as in step 2 of reaction sequence 6.
3) L-Aspartate 4-semialdehyde <=> L-Homoserine. L-Homoserine + NAD+ <=> L-Aspartate 4-semialdehyde + NADH + H+ (R01773, EC 1.1.1.3). Catalysed by homoserine dehydrogenase: thrA (A353_0160). Alternatively: L-Homoserine + NADP+ <=> L-Aspartate 4-semialdehyde + NADPH + H+ (R01775, EC 1.1.1.3). Catalysed by homoserine dehydrogenase: thrA.
4) L-Homoserine <=> O-Succinyl-L-homoserine. Reaction R01777. No gene is listed for this step.
5) O-Succinyl-L-homoserine <=> L-Cystathionine. Reaction R03260. No gene is listed for this step.
6) From the product of step 3: L-Homoserine <=> O-Phospho-L-homoserine. Reaction R01771. No gene is listed for this step.
7) O-Phospho-L-homoserine <=> L-Cystathionine. Reaction R13363. No gene is listed for this step.
8) L-Cystathionine <=> L-Homocysteine. Reaction R01286. No gene is listed for this step.
9) L-Homocysteine <=> L-Methionine. 5-Methyltetrahydropteroyltri-L-glutamate + L-Homocysteine <=> Tetrahydropteroyltri-L-glutamate + L-Methionine (R04405, EC 2.1.1.14). Catalysed by 5-methyltetrahydropteroyltriglutamate--homocysteine methyltransferase: metE (A353_025).

Reaction sequence 9 (genes listed for only part of it)
1) D-Fructose 6-phosphate + D-Glyceraldehyde 3-phosphate <=> D-Erythrose 4-phosphate + D-Xylulose 5-phosphate (R01067, EC 2.2.1.1). Catalysed by transketolase: tktB (A353_013).
2) D-Erythrose 4-phosphate + D-Fructose 6-phosphate <=> Sedoheptulose 7-phosphate + D-Glyceraldehyde 3-phosphate. Sedoheptulose 7-phosphate + D-Glyceraldehyde 3-phosphate <=> D-Erythrose 4-phosphate + D-Fructose 6-phosphate (R08575, EC 2.2.1.2). Catalysed by transaldolase: talA (A353_0149).
3) Sedoheptulose 7-phosphate + D-Glyceraldehyde 3-phosphate <=> D-Ribose 5-phosphate + D-Xylulose 5-phosphate (R01641, EC 2.2.1.1). Catalysed by transketolase: tktB.
4) D-Xylulose 5-phosphate <=> D-Ribulose 5-phosphate. Reaction R01529. No gene is listed for this step.
5) D-Ribulose 5-phosphate <=> D-Ribose 5-phosphate. Reaction R01056. No gene is listed for this step.

Reaction sequence 10 (genes listed for only part of it)
1) Pyruvate <=> (R)-2-Methylmalate. Reaction R07399. No gene is listed for this step.
2) (R)-2-Methylmalate <=> 2-Methylmaleate. (R)-2-Methylmalate <=> 2-Methylmaleate + H2O (R03896, EC 4.2.1.35). Catalysed by 3-isopropylmalate/(R)-2-methylmalate dehydratase large subunit: leuC; 3-isopropylmalate/(R)-2-methylmalate dehydratase small subunit: leuD.
3) 2-Methylmaleate <=> D-erythro-3-Methylmalate. 2-Methylmaleate + H2O <=> D-erythro-3-Methylmalate (R03898, EC 4.2.1.35). Catalysed by 3-isopropylmalate/(R)-2-methylmalate dehydratase large subunit: leuC; 3-isopropylmalate/(R)-2-methylmalate dehydratase small subunit: leuD.
4) D-erythro-3-Methylmalate <=> 2-Oxobutanoate. 2-Oxobutanoate + CO2 + NADH + H+ <=> D-erythro-3-Methylmalate + NAD+ (R00994, EC 1.1.1.85). Catalysed by 3-isopropylmalate dehydrogenase: leuB.

Reaction sequence 11 (genes listed for only part of it)
1) beta-D-Glucose 6-phosphate <=> D-Glucono-1,5-lactone 6-phosphate. Reaction R02736 or R10907. No gene is listed for this step.
2) D-Glucono-1,5-lactone 6-phosphate <=> 6-Phospho-D-gluconate. Reaction R02035. No gene is listed for this step.
3) 6-Phospho-D-gluconate <=> D-Ribulose 5-phosphate. 6-Phospho-D-gluconate + NADP+ <=> D-Ribulose 5-phosphate + CO2 + NADPH + H+ (R01528, EC 1.1.1.44). Catalysed by 6-phosphogluconate dehydrogenase: gnd (A353_045). Alternatively: 6-Phospho-D-gluconate + NAD+ <=> D-Ribulose 5-phosphate + CO2 + NADH + H+ (R10221, EC 1.1.1.343). Catalysed by 6-phosphogluconate dehydrogenase: gnd.

Further reactions
* Succinate <=> Succinyl-CoA. ATP + Succinate + CoA <=> ADP + Orthophosphate + Succinyl-CoA (R00405, EC 6.2.1.5). Catalysed by succinyl-CoA synthetase alpha subunit: sucD (A353_0130); succinyl-CoA synthetase beta subunit: sucC (A353_0131).
* Glycine <=> L-Serine. 5,10-Methylenetetrahydrofolate + Glycine + H2O <=> Tetrahydrofolate + L-Serine (R00945, EC 2.1.2.1). Catalysed by glycine hydroxymethyltransferase: glyA (A353_032).
* L-Glutamate <=> L-Glutamyl-tRNA(Glu). tRNA(Glu) + L-Glutamate + ATP <=> L-Glutamyl-tRNA(Glu) + Diphosphate + AMP (R05578, EC 6.1.1.17). Catalysed by glutamyl-tRNA synthetase: gltX (A353_0132).
* (S)-Malate <=> Oxaloacetate. (S)-Malate + Quinone <=> Oxaloacetate + Hydroquinone (R00361, EC 1.1.5.4). Catalysed by malate dehydrogenase (quinone): mqo (A353_0141).
* L-Leucine <=> 4-Methyl-2-oxopentanoate. L-Leucine + 2-Oxoglutarate <=> 4-Methyl-2-oxopentanoate + L-Glutamate (R01090, EC 2.6.1.42). Catalysed by branched-chain amino acid aminotransferase: ilvE.
* 5,10-Methylenetetrahydrofolate <=> 5-Methyltetrahydrofolate. 5-Methyltetrahydrofolate + NAD+ <=> 5,10-Methylenetetrahydrofolate + NADH + H+ (R07168, EC 1.5.1.54). Catalysed by methylenetetrahydrofolate reductase (NADH): metF (A353_015).
* L-Glutamine <=> Carbamoyl phosphate. 2 ATP + L-Glutamine + HCO3- + H2O <=> 2 ADP + Orthophosphate + L-Glutamate + Carbamoyl phosphate (R00575, EC 6.3.5.5). Catalysed by carbamoyl-phosphate synthase large subunit: carB (A353_090); carbamoyl-phosphate synthase small subunit: carA-2 (A353_089).
* Chorismate <=> Anthranilate. Chorismate + Ammonia <=> Anthranilate + Pyruvate + H2O (R00985, EC 4.1.3.27). Catalysed by anthranilate synthase component I: trpE (A353_046); anthranilate synthase component II: trpG (A353_047).
* Chorismate <=> Anthranilate. Chorismate + L-Glutamine <=> Anthranilate + Pyruvate + L-Glutamate (R00986, EC 4.1.3.27). Catalysed by anthranilate synthase component I: trpE; anthranilate synthase component II: trpG.
* L-Tyrosine <=> 3-(4-Hydroxyphenyl)pyruvate. L-Tyrosine + 2-Oxoglutarate <=> 3-(4-Hydroxyphenyl)pyruvate + L-Glutamate (R00734, EC 2.6.1.9). Catalysed by histidinol-phosphate aminotransferase: hisC.
* O-Phospho-L-homoserine <=> L-Threonine. O-Phospho-L-homoserine + H2O <=> L-Threonine + Orthophosphate (R01466, EC 4.2.3.1). Catalysed by threonine synthase: thrC (A353_0159).
* IMP <=> N6-(1,2-Dicarboxyethyl)-AMP. GTP + IMP + L-Aspartate <=> GDP + Orthophosphate + N6-(1,2-Dicarboxyethyl)-AMP (R01135, EC 6.3.4.4). Catalysed by adenylosuccinate synthase: purA (A353_034).
* Chorismate <=> Prephenate (R01715, EC 5.4.99.5). Catalysed by chorismate mutase / prephenate dehydratase: pdt (A353_061).
* Prephenate <=> Phenylpyruvate. Prephenate <=> Phenylpyruvate + H2O + CO2 (R01373, EC 4.2.1.51). Catalysed by chorismate mutase / prephenate dehydratase: pdt.
* Phenylpyruvate <=> L-Phenylalanine. L-Phenylalanine + 2-Oxoglutarate <=> Phenylpyruvate + L-Glutamate (R00694, EC 2.6.1.9). Catalysed by histidinol-phosphate aminotransferase: hisC.
* L-Arogenate <=> L-Phenylalanine. L-Arogenate <=> L-Phenylalanine + H2O + CO2 (R00691, EC 4.2.1.51). Catalysed by chorismate mutase / prephenate dehydratase: pdt.
* D-Ribose 5-phosphate <=> 5-Phospho-alpha-D-ribose 1-diphosphate. ATP + D-Ribose 5-phosphate <=> AMP + 5-Phospho-alpha-D-ribose 1-diphosphate (R01049, EC 2.7.6.1). Catalysed by ribose-phosphate pyrophosphokinase: prs (A353_051).
* L-Glutamate <=> L-Glutamine. L-Glutamine + H2O <=> L-Glutamate + Ammonia (R00256, EC 6.3.5.5). Catalysed by carbamoyl-phosphate synthase large subunit: carB; carbamoyl-phosphate synthase small subunit: carA-2.
* L-Glutamate <=> (S)-1-Pyrroline-5-carboxylate. (S)-1-Pyrroline-5-carboxylate + NAD+ + 2 H2O <=> L-Glutamate + NADH + H+ (R00707, EC 1.2.1.88). Catalysed by RHH-type transcriptional regulator, proline utilization regulon repressor / proline dehydrogenase / delta 1-pyrroline-5-carboxylate dehydrogenase: putA.
* L-erythro-4-Hydroxyglutamate <=> L-1-Pyrroline-3-hydroxy-5-carboxylate. L-1-Pyrroline-3-hydroxy-5-carboxylate + NAD+ + 2 H2O <=> L-erythro-4-Hydroxyglutamate + NADH + H+ (R04444, EC 1.2.1.88). Catalysed by RHH-type transcriptional regulator, proline utilization regulon repressor / proline dehydrogenase / delta 1-pyrroline-5-carboxylate dehydrogenase: putA.
* L-erythro-4-Hydroxyglutamate <=> L-1-Pyrroline-3-hydroxy-5-carboxylate. L-1-Pyrroline-3-hydroxy-5-carboxylate + NADP+ + 2 H2O <=> L-erythro-4-Hydroxyglutamate + NADPH + H+ (R04445, EC 1.2.1.88). Catalysed by RHH-type transcriptional regulator, proline utilization regulon repressor / proline dehydrogenase / delta 1-pyrroline-5-carboxylate dehydrogenase: putA.
* L-erythro-4-Hydroxyglutamate <=> L-4-Hydroxyglutamate semialdehyde. L-erythro-4-Hydroxyglutamate + NADH + H+ <=> L-4-Hydroxyglutamate semialdehyde + NAD+ + H2O (R05051, EC 1.2.1.88). Catalysed by RHH-type transcriptional regulator, proline utilization regulon repressor / proline dehydrogenase / delta 1-pyrroline-5-carboxylate dehydrogenase: putA.
* Itaconate <=> Itaconyl-CoA. ATP + Itaconate + CoA <=> ADP + Orthophosphate + Itaconyl-CoA (R02404, EC 6.2.1.5). Catalysed by succinyl-CoA synthetase alpha subunit: sucD; succinyl-CoA synthetase beta subunit: sucC.
* L-Serine <=> 5,10-Methylenetetrahydromethanopterin. L-Serine + 5,6,7,8-Tetrahydromethanopterin <=> 5,10-Methylenetetrahydromethanopterin + Glycine + H2O (R09099, EC 2.1.2.1). Catalysed by glycine hydroxymethyltransferase: glyA.
* Links Ubiquinol and Ubiquinone. 2 Ubiquinol + Oxygen + 8 H+ <=> 2 Ubiquinone + 2 H2O + 8 H+ (R11335, EC 7.1.1.3). Catalysed by cytochrome o ubiquinol oxidase subunit II: cyoA (A353_0213); cytochrome o ubiquinol oxidase subunit I: cyoB (A353_0212).
* L-Glutamate 5-semialdehyde <=> L-Glutamate. L-Glutamate 5-semialdehyde + NAD+ + H2O <=> L-Glutamate + NADH + H+ (R00245, EC 1.2.1.88). Catalysed by RHH-type transcriptional regulator, proline utilization regulon repressor / proline dehydrogenase / delta 1-pyrroline-5-carboxylate dehydrogenase: putA.
* Cardiolipin <=> Phosphatidylglycerol. 2 Phosphatidylglycerol <=> Cardiolipin + Glycerol (R07390, EC 2.7.8.-). Catalysed by cardiolipin synthase A/B: cls (A353_0101).
* Carbamate <=> Carbamoyl phosphate. ATP + Carbamate <=> ADP + Carbamoyl phosphate (R01395, EC 6.3.5.5). Catalysed by carbamoyl-phosphate synthase large subunit: carB; carbamoyl-phosphate synthase small subunit: carA-2.
* L-Selenocysteine <=> L-Alanine + Hydrogen selenide. L-Selenocysteine + Reduced acceptor <=> Hydrogen selenide + L-Alanine + Acceptor (R03599, EC 4.4.1.16). Catalysed by cysteine desulfurase / selenocysteine lyase: sufS (A353_038).
* Glutaminyl-tRNA <=> L-Glutamine. ATP + L-Glutamine + tRNA(Gln) <=> AMP + Diphosphate + Glutaminyl-tRNA (R03652, EC 6.1.1.18). Catalysed by glutaminyl-tRNA synthetase: glnS (A353_095).
* Glutaminyl-tRNA <=> L-Glutamyl-tRNA(Gln). Glutaminyl-tRNA + L-Glutamate + Orthophosphate + ADP <=> L-Glutamyl-tRNA(Gln) + L-Glutamine + ATP + H2O (R03905, EC 6.3.5.7). Catalysed by aspartyl-tRNA(Asn)/glutamyl-tRNA(Gln) amidotransferase subunit A: gatA (A353_054); aspartyl-tRNA(Asn)/glutamyl-tRNA(Gln) amidotransferase subunit B: gatB (A353_053).
* Selenohomocysteine <=> L-Selenomethionine. Selenohomocysteine + 5-Methyltetrahydropteroyltri-L-glutamate <=> L-Selenomethionine + Tetrahydropteroyltri-L-glutamate (R09365, EC 2.1.1.14). Catalysed by 5-methyltetrahydropteroyltriglutamate--homocysteine methyltransferase: metE.
* L-Selenomethionine <=> Selenomethionyl-tRNA(Met). ATP + L-Selenomethionine + tRNA(Met) <=> AMP + Diphosphate + Selenomethionyl-tRNA(Met) (R04773, EC 6.1.1.10). Catalysed by methionyl-tRNA synthetase: metG (A353_0134).
* (S)-2-Aminobutanoate <=> 2-Oxobutanoate. (S)-2-Aminobutanoate + 2-Oxoglutarate <=> 2-Oxobutanoate + L-Glutamate (R10991, EC 2.6.1.42). Catalysed by branched-chain amino acid aminotransferase: ilvE.

Other genes on the map
* atpB (A353_03): F-type H+-transporting ATPase subunit a [K02108]
* atpE (A353_04): F-type H+-transporting ATPase subunit c [K02110]
* atpA (A353_07): F-type H+/Na+-transporting ATPase subunit alpha [K02111; EC 7.1.2.2, 7.2.2.1]
* atpD (A353_09): F-type H+/Na+-transporting ATPase subunit beta [K02112; EC 7.1.2.2, 7.2.2.1]
* atpG (A353_08): F-type H+-transporting ATPase subunit gamma [K02115]
* cyoC (A353_0211): cytochrome o ubiquinol oxidase subunit III [K02299]
* cyoD (A353_0210): cytochrome o ubiquinol oxidase subunit IV [K02300]

The pathway described above: Metabolic pathways - Candidatus Carsonella ruddii HC
KEGG pathway crh01100
Class: Pathway map

Modules complete in this genome
* PRPP biosynthesis, ribose-5P => PRPP (M00005)
* Cytochrome o ubiquinol oxidase (M00417)
* Leucine biosynthesis, 2-oxoisovalerate => 2-oxoisocaproate (M00432)
* Arginine biosynthesis, ornithine => arginine (M00844)
* Proline degradation, proline => glutamate (M00970)
